# Naphthalene degradation - Synechococcus elongatus PCC6301
KEGG pathway syc00626
Organism: Synechococcus elongatus PCC6301 (Prokaryotes > Bacteria > Cyanobacteriota > Synechococcus)
Projected from a reference pathway through KEGG orthologs, so not all of it need apply to this organism.
Class: Metabolism > Xenobiotics biodegradation and metabolism

## Reactions
* 1-Hydroxymethylnaphthalene => 1-Naphthaldehyde. 1-Hydroxymethylnaphthalene + NAD+ <=> 1-Naphthaldehyde + NADH + H+ (R06917, EC 1.1.1.1). Catalysed by S-(hydroxymethyl)glutathione dehydrogenase / alcohol dehydrogenase: syc1059_d.
* (2-Naphthyl)methanol => 2-Naphthaldehyde. (2-Naphthyl)methanol + NAD+ <=> 2-Naphthaldehyde + NADH + H+ (R06927, EC 1.1.1.1). Catalysed by S-(hydroxymethyl)glutathione dehydrogenase / alcohol dehydrogenase: syc1059_d.
